Purine metabolism in Chlamydia gallinacea 08-1274/3
Subsystem of KBase model GCF_000471025.2, a genome-scale metabolic model of Chlamydia gallinacea 08-1274/3. It holds 23 reactions and 7 genes.
The model file names no subsystems; reactions are grouped by the subsystem or pathway that their identifiers have in BiGG, VMH, KEGG or MetaCyc, so a group may be only a fragment of its pathway.

- ATP + AMP + H+ <-> 2 ADP in the cytosol. ATP:AMP phosphotransferase (EC 2.7.4.3), encoded by M787_RS04425 and M787_RS00600.
- H2O + AMP <-> ribose-5-phosphate + Adenine in the cytosol. AMP phosphoribohydrolase (EC 3.2.2.4), encoded by M787_RS01180.
- ATP + NH3 + ribose-5-phosphate -> ADP + Phosphate + H+ + 5-Phosphoribosylamine in the cytosol. Ribose-5-phosphate:ammonia ligase (ADP-forming) (EC 6.3.4.7), no gene assigned.
- ATP + Glycine + 5-Phosphoribosylamine -> ADP + Phosphate + H+ + GAR in the cytosol. 5-Phospho-D-ribosylamine:glycine ligase (ADP-forming) (EC 6.3.4.13), no gene assigned.
- 10-Formyltetrahydrofolate + GAR -> H+ + Tetrahydrofolate + N-Formyl-GAR in the cytosol. 10-Formyltetrahydrofolate:5'-phosphoribosylglycinamide formyltransferase (EC 2.1.2.2), no gene assigned.
- H2O + ATP + L-Glutamine + N-Formyl-GAR -> ADP + Phosphate + L-Glutamate + H+ + 5'-Phosphoribosylformylglycinamidine in the cytosol. 5'-Phosphoribosylformylglycinamide:L-glutamine amido-ligase (ADP-forming) (EC 6.3.5.3), no gene assigned.
- ATP + 5'-Phosphoribosylformylglycinamidine -> ADP + Phosphate + H+ + AIR in the cytosol. 2-(Formamido)-N1-(5-phosphoribosyl)acetamidine cyclo-ligase (ADP-forming) (EC 6.3.3.1), no gene assigned.
- AMP + 2 H+ + ribose-5-phosphate -> H2O + ADPribose in the cytosol. ADP-ribose ribophosphohydrolase (EC 3.6.1.-, 3.6.1.13, 3.6.1.21), no gene assigned.
- 5-Hydroxy-2-oxo-4-ureido-2,5-dihydro-1H-imidazole-5-carboxylate -> CO2 + (R)-Allantoin in the cytosol. rxn04457, no gene assigned.
- ATP + GDP <-> ADP + GTP in the cytosol. ATP:GDP phosphotransferase (EC 2.7.4.6), encoded by ndk.
- ATP + H+ + dGMP <-> ADP + dGDP in the cytosol. ATP:(d)GMP phosphotransferase (EC 2.7.4.12, 2.7.4.8), encoded by gmk.
- ATP + dGDP <-> ADP + dGTP in the cytosol. ATP:dGDP phosphotransferase (EC 2.7.4.6), encoded by ndk.
- ATP + IDP <-> ADP + ITP in the cytosol. ATP:IDP phosphotransferase (EC 2.7.4.6), encoded by ndk.
- ADP + trdrd -> H2O + dADP + trdox in the cytosol. 2'-Deoxyadenosine 5'-diphosphate:oxidized-thioredoxin 2'-oxidoreductase (EC 1.17.4.1), encoded by M787_RS00745 or M787_RS00750.
- ATP + H+ + dAMP <-> ADP + dADP in the cytosol. ATP:dAMP phosphotransferase (EC 2.7.4.11, 2.7.4.3), encoded by M787_RS04425 and M787_RS00600.
- ATP + dADP <-> ADP + dATP in the cytosol. ATP:dADP phosphotransferase (EC 2.7.4.6), encoded by ndk.
- GDP + trdrd -> H2O + dGDP + trdox in the cytosol. 2'-Deoxyguanosine 5'-diphosphate:oxidized-thioredoxin 2'-oxidoreductase (EC 1.17.4.1), encoded by M787_RS00745 or M787_RS00750.
- ATP + H+ + GMP <-> ADP + GDP in the cytosol. ATP:GMP phosphotransferase (EC 2.7.4.8), encoded by gmk.
- CO2 + 2 NH3 + Glyoxalate -> H2O + 2 H+ + Ureidoglycolate in the cytosol. (S)-ureidoglycolate amidohydrolase (decarboxylating) (EC 3.5.1.116, 3.5.3.19), no gene assigned.
- NADH + H+ + Urate -> H2O + NAD + XAN in the cytosol. xanthine:NAD+ oxidoreductase (EC 1.1.1.204, 1.17.1.4), no gene assigned.
- D-Ribose + XAN -> H2O + Xanthosine in the cytosol. Xanthosine ribohydrolase (EC 3.2.2.1, 3.2.2.8), no gene assigned.
- NADH + H+ + XAN -> H2O + NAD + HYXN in the cytosol. hypoxanthine:NAD+ oxidoreductase (EC 1.17.1.4), no gene assigned.
- NH3 + HYXN -> H2O + H+ + Adenine in the cytosol. Adenine aminohydrolase (EC 3.5.4.2), no gene assigned.

Genes: M787_RS04425, M787_RS00600, M787_RS01180, ndk, gmk, M787_RS00745, M787_RS00750